# Cardiolipin Biosynthesis CL(16:1(9Z)/18:2(9Z,12Z)/18:2(9Z,12Z)/20:1(11Z)) (SMP0098926, PW099949)

Organism: Drosophila melanogaster
Category: Metabolite Pathway / Metabolic

## Reactions
1. NADH + Dihydroxyacetone phosphate + Hydrogen Ion => NAD + Glycerol 3-phosphate; enzyme: Glycerol-3-phosphate dehydrogenase [NAD(+)], cytoplasmic (Gpdh)
2. Palmitoleyl-CoA + Glycerol 3-phosphate => Coenzyme A + LPA(16:1(9Z)/0:0); enzyme: BcDNA.GH07066 (mino)
3. Linoleoyl-CoA + LPA(16:1(9Z)/0:0) => Coenzyme A + PA(16:1(9Z)/18:2(9Z,12Z)); enzyme: 1-acyl-sn-glycerol-3-phosphate acyltransferase (Agpat1)
4. Transport: PA(16:1(9Z)/18:2(9Z,12Z)) [Mitochondrial Outer Membrane] => PA(16:1(9Z)/18:2(9Z,12Z)) [Mitochondrial Inner Membrane]
5. PA(16:1(9Z)/18:2(9Z,12Z)) + Cytidine triphosphate => Pyrophosphate + CDP-DG(16:1(9Z)/18:2(9Z,12Z)); enzyme: Phosphatidate cytidylyltransferase (CdsA-RA); EC 2.7.7.41
6. CDP-DG(16:1(9Z)/18:2(9Z,12Z)) + Glycerol 3-phosphate => Cytidine monophosphate + PGP(16:1(9Z)/18:2(9Z,12Z)); enzyme: CDP-diacylglycerol--glycerol-3-phosphate 3-phosphatidyltransferase (PL D); EC 2.7.8.5
7. Water + PGP(16:1(9Z)/18:2(9Z,12Z)) => PG(16:1(9Z)/18:2(9Z,12Z)) + Phosphate; enzyme: Phosphatidylglycerophosphatase and protein-tyrosine phosphatase 1 (PTPMT1)
8. PG(16:1(9Z)/18:2(9Z,12Z)) + CDP-DG(18:2(9Z,12Z)/20:1(11Z)) => Cytidine monophosphate + CL(16:1(9Z)/18:2(9Z,12Z)/18:2(9Z,12Z)/20:1(11Z)); enzyme: Probable cardiolipin synthase (CMP-forming) (CLS)

## Linked pathways
Glycolysis via Dihydroxyacetone phosphate

## Proteins
Phosphatidate cytidylyltransferase (CdsA-RA, B6IDT4); BcDNA.GH07066 (mino, Q9Y137); 1-acyl-sn-glycerol-3-phosphate acyltransferase (Agpat1, Q9VYJ4); Glycerol-3-phosphate dehydrogenase [NAD(+)], cytoplasmic (Gpdh, Q9VML0); CDP-diacylglycerol--glycerol-3-phosphate 3-phosphatidyltransferase (PL D, Q9VE36); Phosphatidylglycerophosphatase and protein-tyrosine phosphatase 1 (PTPMT1, Q9VCI6); Probable cardiolipin synthase (CMP-forming) (CLS, Q9VBN4)

## Metabolites
CDP-DG(16:1(9Z)/18:2(9Z,12Z)); CDP-DG(18:2(9Z,12Z)/20:1(11Z)); CL(16:1(9Z)/18:2(9Z,12Z)/18:2(9Z,12Z)/20:1(11Z)); Coenzyme A; Cytidine monophosphate; Cytidine triphosphate; Dihydroxyacetone phosphate; Glycerol 3-phosphate; Hydrogen Ion; LPA(16:1(9Z)/0:0); Linoleoyl-CoA; NAD; NADH; PA(16:1(9Z)/18:2(9Z,12Z)); PG(16:1(9Z)/18:2(9Z,12Z)); PGP(16:1(9Z)/18:2(9Z,12Z)); Palmitoleyl-CoA; Phosphate; Pyrophosphate; Water

## Description
Cardiolipin (CL) is an important component of the inner mitochondrial membrane where it constitutes about 20% of the total lipid composition. It is essential for the optimal function of numerous enzymes that are involved in mitochondrial energy metabolism (Wikipedia). Cardiolipin biosynthesis occurs mainly in the mitochondria, but there also exists an alternative synthesis route for CDP-diacylglycerol that takes place in the endoplasmic reticulum. This second route may supplement this pathway. All membrane-localized enzymes are coloured dark green in the image. First, dihydroxyacetone phosphate (or glycerone phosphate) from glycolysis is used by the cytosolic enzyme glycerol-3-phosphate dehydrogenase [NAD(+)] to synthesize sn-glycerol 3-phosphate. Second, the mitochondrial outer membrane enzyme glycerol-3-phosphate acyltransferase esterifies an acyl-group to the sn-1 position of sn-glycerol 3-phosphate to form 1-acyl-sn-glycerol 3-phosphate (lysophosphatidic acid or LPA). Third, the enzyme 1-acyl-sn-glycerol-3-phosphate acyltransferase converts LPA into phosphatidic acid (PA or 1,2-diacyl-sn-glycerol 3-phosphate) by esterifying an acyl-group to the sn-2 position of the glycerol backbone. PA is then transferred to the inner mitochondrial membrane to continue cardiolipin synthesis. Fourth, magnesium-dependent phosphatidate cytidylyltransferase catalyzes the conversion of PA into CDP-diacylglycerol. Fifth, CDP-diacylglycerol--glycerol-3-phosphate 3-phosphatidyltransferase synthesizes phosphatidylglycerophosphate (PGP). Sixth, phosphatidylglycerophosphatase and protein-tyrosine phosphatase dephosphorylates PGP to form phosphatidylglycerol (PG). Last, cardiolipin synthase catalyzes the synthesis of cardiolipin by transferring a phosphatidyl group from a second CDP-diacylglycerol to PG. It requires a divalent metal cation cofactor.

## References
PMID 21676256, PMID 22409430, PMID 21985965, PMID 10731132, PMID 12537568, PMID 12537572